One subsystem of KBase model GCF_000013145.1, a genome-scale metabolic model of Ehrlichia chaffeensis str. Arkansas: 10 reactions.
The model file names no subsystems; reactions are grouped by the subsystem or pathway that their identifiers have in BiGG, VMH, KEGG or MetaCyc, so a group may be only a fragment of its pathway.

- ATP + heptosyl-heptosyl-kdo2-lipidA => ADP + 4 H+ + phospho-heptosyl-heptosyl-kdo2-lipidA in the cytosol. LPS heptose kinase I (LPS core synthesis), no gene assigned.
- ADP-L-glycero-D-manno-heptose + phospho-heptosyl-heptosyl-kdo2-lipidA => ADP + heptosyl-phospho-heptosyl-heptosyl-kdo2-lipidA in the cytosol. heptosyltransferase III (LPS core synthesis), no gene assigned.
- ATP + heptosyl-phospho-heptosyl-heptosyl-kdo2-lipidA => ADP + H+ + phospho-heptosyl-phospho-heptosyl-heptosyl-kdo2-lipidA in the cytosol. LPS heptose kinase II (LPS core synthesis), no gene assigned.
- CMP-KDO + phospho-heptosyl-phospho-heptosyl-heptosyl-kdo2-lipidA => CMP + H+ + kdo-phospho-heptosyl-phospho-heptosyl-heptosyl-kdo2-lipidA in the cytosol. 3-deoxy-D-manno-octulosonic acid transferase III (LPS core biosynthesis), no gene assigned.
- 4 H+ + dTDP-rhamnose + kdo-phospho-heptosyl-phospho-heptosyl-heptosyl-kdo2-lipidA => dTDP + inner core oligosaccharide lipid A in the cytosol. rhamnosyltransferase I (LPS core biosynthesis), no gene assigned.
- UDP-glucose + inner core oligosaccharide lipid A => UDP + 4 H+ + glucosyl-inner core oligosaccharide lipid A in the cytosol. glucosyltransferase I (LPS core synthesis), no gene assigned.
- UDP-glucose + glucosyl-inner core oligosaccharide lipid A => UDP + galactosyl-glucosyl-inner core oligosaccharide lipid A in the cytosol. galactosyltransferase I (LPS core synthesis), no gene assigned.
- UDP-glucose + galactosyl-glucosyl-inner core oligosaccharide lipid A => UDP + glucosyl-galactosyl-glucosyl-inner core oligosaccharide lipid A in the cytosol. glucosyltransferase II (LPS core synthesis), no gene assigned.
- UDP-glucose + glucosyl-galactosyl-glucosyl-inner core oligosaccharide lipid A => UDP + glucosyl-glucosyl-galactosyl-glucosyl-inner core oligosaccharide lipid A in the cytosol. glucosyltransferase III (LPS core synthesis), no gene assigned.
- ADP-L-glycero-D-manno-heptose + glucosyl-glucosyl-galactosyl-glucosyl-inner core oligosaccharide lipid A => ADP + core oligosaccharide lipid A in the cytosol. heptosyltransferase IV (LPS core synthesis), no gene assigned.

Subsystem: Lipopolysaccharide Biosynthesis / Recycling